Arginine and proline metabolism in Bacteroides thetaiotaomicron VPI-5482
Subsystem of iKS1119 (Aruldoss-Immanuel/Community_model), a genome-scale metabolic model of Bacteroides thetaiotaomicron VPI-5482. It holds 32 reactions and 37 genes.
The model file names no subsystems; reactions are grouped by the subsystem or pathway that their identifiers have in BiGG, VMH, KEGG or MetaCyc, so a group may be only a fragment of its pathway.

reaction | equation | compartment | EC | gene rule | PMID
ARGSL: argininosuccinate lyase | N(omega)-(L-Arginino)succinate <-> Fumarate + L-Arginine | cytosol | 4.3.2.1 | BT_3733 | -
ARGDC: arginine decarboxylase | L-Arginine + H+ -> Agmatine + CO2 | cytosol | 4.1.1.19 | BT_3394 | -
AGMD: Agmantine deiminase | Agmatine + H2O -> N-Carbamoylputrescine + Ammonium | cytosol | - | BT_0876 | -
NCPTRCA: N-Carbamoylputrescine amidase | H2O + 2 H+ + N-Carbamoylputrescine -> CO2 + Ammonium + Putrescine | cytosol | - | BT_0875 | -
PTRCAT1: Putrescine acetyltransferase | Putrescine + Acetyl-CoA <-> N Acetylputrescine + H+ + CoA | cytosol | 2.3.1.57 | BT_1079 | -
ACODA: acetylornithine deacetylase | N2-Acetyl-L-ornithine + H2O -> Acetate + Ornithine | cytosol | 3.5.1.14, 3.5.1.16 | BT_3549 | -
ORNTA: ornithine transaminase | Ornithine + 2-Oxoglutarate -> L-Glutamate 5-semialdehyde + L-Glutamate | cytosol | 2.6.1.13 | BT_3758 | -
G5SADs: L-glutamate 5-semialdehyde dehydratase (spontaneous) | L-Glutamate 5-semialdehyde <-> H2O + H+ + 1-Pyrroline-5-carboxylate | cytosol | - | - | -
P5CD: 1-pyrroline-5-carboxylate dehydrogenase | 1-Pyrroline-5-carboxylate + 2 H2O + NAD+ -> H+ + L-Glutamate + NADH | cytosol | 1.2.1.88, 1.5.1.12 | BT_3115 | -
ACGS: N-acetylglutamate synthase | L-Glutamate + Acetyl-CoA -> N-Acetyl-L-glutamate + H+ + CoA | cytosol | 2.3.1.1 | - | -
ACGK: acetylglutamate kinase | N-Acetyl-L-glutamate + ATP -> N-Acetyl-L-glutamyl 5-phosphate + ADP | cytosol | 2.7.2.8 | BT_3395 | -
AGPR: N-acetyl-g-glutamyl-phosphate reductase | N-Acetyl-L-glutamate 5-semialdehyde + NADP+ + Phosphate <-> N-Acetyl-L-glutamyl 5-phosphate + H+ + NADPH | cytosol | 1.2.1.38 | BT_3759 | -
ACOTA: acetylornithine transaminase | N2-Acetyl-L-ornithine + 2-Oxoglutarate <-> N-Acetyl-L-glutamate 5-semialdehyde + L-Glutamate | cytosol | 2.6.1.11 | BT_3758 | -
GLU5K: glutamate 5-kinase | ATP + L-Glutamate -> ADP + L-Glutamate 5-phosphate | cytosol | 2.7.2.11 | BT_3719 | -
G5SD: glutamate-5-semialdehyde dehydrogenase | L-Glutamate 5-phosphate + H+ + NADPH -> L-Glutamate 5-semialdehyde + NADP+ + Phosphate | cytosol | 1.2.1.41 | BT_3718 | -
P5CRyr: L-ProlineNADP+ 5-oxidoreductase | NADP+ + L-Proline <-> 2 H+ + NADPH + 1-Pyrroline-5-carboxylate | cytosol | - | BT_1902 or BT_3757 | -
P5CR: Pyrroline-5-carboxylate reductase | 1-Pyrroline-5-carboxylate + 2 H+ + NADPH -> NADP+ + L-Proline | cytosol | 1.5.1.2 | BT_1902 or BT_3757 | - Closed in the default model.
PROD2: Proline dehydrogenase | FAD + L-Proline -> 1-Pyrroline-5-carboxylate + FADH2 + H+ | cytosol | 1.5.-.-, 1.5.99.8 | BT_3115 | -
PRO1x: L-ProlineNAD+ 5-oxidoreductase | NAD+ + L-Proline -> NADH + 1-Pyrroline-5-carboxylate + 2 H+ | cytosol | 1.5.1.2, 1.5.99.8 | BT_1902 or BT_3757 | -
HYPSUCORNS: putative succinylornithine synthesis (hypothetical reaction) | Ornithine + Succinate -> H2O + N2-Succinyl-L-ornithine | cytosol | - | - | -
SUCORNTC: N-succinyl-L-ornithine transcarbamylase | Carbamoyl phosphate + N2-Succinyl-L-ornithine -> N-succinyl-L-citrulline + Phosphate | cytosol | - | BT_3717 | -
SUCCITRDSs: N-succinyl-L-citrulline desuccinylase (spontaneous) | H2O + N-succinyl-L-citrulline -> H+ + L-Citrulline + Succinate | cytosol | - | - | -
EHGLAT: L-erythro-4-Hydroxyglutamate:2-oxoglutarate aminotransferase | L-erythro-4-Hydroxyglutamate + 2-Oxoglutarate -> 4-Hydroxy-2-oxoglutarate + L-Glutamate | cytosol | 2.6.1.23 | BT_1077 or BT_1476 or BT_2415 or BT_3375 or BT_3720 | -
MTAN: methylthioadenosine nucleosidase | 5-Methylthioadenosine + H2O -> 5-Methylthio-D-ribose + Adenine | cytosol | 3.2.2.16, 3.2.2.9 | BT_4451 | -
AMPTASEPG: aminopeptidase (pro-gly) | L-Prolinylglycine + H2O -> Glycine + L-Proline | cytosol | - | BT_0149 or BT_4193 or BT_3254 or BT_3996 or BT_3926 or BT_3464 or BT_1260 or BT_1261 or BT_1314 | -
CBPS: carbamoyl-phosphate synthase (glutamine-hydrolysing) | 2 ATP + L-Glutamine + H2O + Bicarbonate -> 2 ADP + Carbamoyl phosphate + L-Glutamate + 2 H+ + Phosphate | cytosol | 6.3.5.5 | BT_0556 and BT_0557 and BT_3866 | -
SPMDAT1: Spermidine acetyltransferase | Spermidine + Acetyl-CoA -> N1-Acetylspermidine + H+ + CoA | cytosol | 2.3.1.57 | BT_1079 | -
SPMDAT2: Spermidine acetyltransferase (N8) | Acetyl-CoA + Spermidine -> N8-Acetylspermidine + H+ + CoA | cytosol | 2.3.1.57, 2.6.1.29 | BT_1079 | -
R01992: alpha-Aminobutyryl histidine hydrolase | Homocarnosine + H2O -> 4-Aminobutanoate + L-Histidine | cytosol | - | BT_1615 or BT_4045 | - Closed in the default model.
R03180: 4-Guanidinobutanamide amidohydrolase | 4 Guanidinobutanamide + H2O -> 4 Guanidinobutanoate + Ammonia | extracellular space | - | BT_3246 | - Closed in the default model.
PROD3: Proline dehydrogenase (trans-4-Hydroxy-L-proline) | trans-4-Hydroxy-L-proline + FAD <-> L-1-Pyrroline-3-hydroxy-5-carboxylate + H+ + FADH2 | cytosol | - | BT_3115 | -
HPROa: L hydroxyproline reductase  NAD | L-1-Pyrroline-3-hydroxy-5-carboxylate + 2 H+ + NADH -> trans-4-Hydroxy-L-proline + NAD+ | cytosol | 1.5.1.12, 1.5.1.2 | BT_0409 | - Closed in the default model.